MetaCyc:starch biosynthesis in an organism or community that the file does not name
Subsystem of Model Exported from COBRA Toolbox (emilpaulitz/PCM), a genome-scale metabolic model of an organism or community that the file does not name. It holds 4 reactions and 12 genes.

reaction | equation | compartment | EC | gene rule | PMID
alpha-D-Glucose 6-phosphate ketol-isomerase | alpha-D-Glucose 6-phosphate <=> D-Fructose 6-phosphate | chloroplast | 5.3.1.9 | LOC112278436 or LOC112293715 | -
Phosphoglucomutase | beta-D-glucose 6-phosphate <=> Glucose 1-phosphate | chloroplast | 5.4.2.2 | LOC112286951 or LOC112292642 | -
alpha-D-glucose 1,6-phosphomutase | 2 H+, proton + Glucose 1-phosphate <=> D-Glucose 6-phosphate | chloroplast | 5.4.2.2 | LOC112286951 or LOC112292642 | -
G1P adenylyltransferase | Adenosine 5-triphosphate + H+, proton + Glucose 1-phosphate => Diphosphate, Pyrophosphate + ADP-Glucose | chloroplast | 2.7.7.27 | (At1g05610 and At1g27680) or (At1g05610 and At2g21590) or (At1g05610 and At4g39210) or (At1g05610 and At5g19220) or (At1g27680 and (lcl_NC_037254.1_prot_XP_024367188.1_2614 or lcl_NC_037259.1_prot_XP_024381211.1_1465 or lcl_NC_037263.1_prot_XP_024389300.1_591)) or (At2g21590 and (lcl_NC_037254.1_prot_XP_024367188.1_2614 or lcl_NC_037259.1_prot_XP_024381211.1_1465 or lcl_NC_037263.1_prot_XP_024389300.1_591)) or (At4g39210 and (lcl_NC_037254.1_prot_XP_024367188.1_2614 or lcl_NC_037259.1_prot_XP_024381211.1_1465 or lcl_NC_037263.1_prot_XP_024389300.1_591)) or (At5g19220 and (lcl_NC_037254.1_prot_XP_024367188.1_2614 or lcl_NC_037259.1_prot_XP_024381211.1_1465 or lcl_NC_037263.1_prot_XP_024389300.1_591)) | -